Lactobacillus camelliae DSM 22697 = JCM 13995 (Tjmoutinho/Lactobacillus): One carbon pool by folate
Organism: Lacticaseibacillus camelliae DSM 22697 = JCM 13995
11 reactions and 7 genes.
The model file names no subsystems; reactions are grouped by the subsystem or pathway that their identifiers have in BiGG, VMH, KEGG or MetaCyc, so a group may be only a fragment of its pathway.

- NADP + 5-Methyltetrahydrofolate <=> NADPH + H+ + 5-10-Methylenetetrahydrofolate in the cytosol. 5-methyltetrahydrofolate:NADP+ oxidoreductase (EC 1.5.1.20), encoded by 1423730_._4_._peg_._1993.
- NADP + 5-10-Methylenetetrahydrofolate <=> NADPH + 5-10-Methenyltetrahydrofolate in the cytosol. 5,10-methylenetetrahydrofolate:NADP+ oxidoreductase (EC 1.5.1.5), encoded by 1423730_._4_._peg_._1215 and 1423730_._4_._peg_._1215.
- H2O + 5-10-Methenyltetrahydrofolate <=> H+ + 10-Formyltetrahydrofolate in the cytosol. 5,10-Methenyltetrahydrofolate 5-hydrolase(decyclizing) (EC 3.5.4.9), encoded by 1423730_._4_._peg_._399 or (1423730_._4_._peg_._1215 and 1423730_._4_._peg_._1215).
- ATP + Formate + Tetrahydrofolate <=> ADP + Phosphate + 10-Formyltetrahydrofolate in the cytosol. Formate:tetrahydrofolate ligase (ADP-forming) (EC 6.3.4.3), encoded by 1423730_._4_._peg_._399.
- 2 H+ + Tetrahydrofolate + N-Formyl-GAR <=> H2O + 5-10-Methenyltetrahydrofolate + GAR in the cytosol. rxn03005 (EC 2.1.2.2), encoded by 1423730_._4_._peg_._1158.
- H2O + 5-10-Methenyltetrahydrofolate <=> H+ + 5-Formyltetrahydrofolate in the cytosol. S-Aminomethyldihydrolipoylprotein:(6S)-tetrahydrofolate aminomethyltransferase (ammonia-forming) (EC 2.1.2.10), encoded by 1423730_._4_._peg_._1158.
- L-Glutamate + 5-Formyltetrahydrofolate <=> H+ + Tetrahydrofolate + N-Formyl-L-glutamate in the cytosol. 5-Formyltetrahydrofolate:L-glutamate N-formiminotransferase (EC 2.1.2.5), encoded by 1423730_._4_._peg_._1202.
- NADP + Tetrahydrofolate <=> NADPH + H+ + Dihydrofolate in the cytosol. 5,6,7,8-Tetrahydrofolate:NADP+ oxidoreductase (EC 1.5.1.3), encoded by 1423730_._4_._peg_._482.
- NADP + Dihydrofolate <=> NADPH + H+ + Folate in the cytosol. Dihydrofolate:NADP+ oxidoreductase (EC 1.5.1.3), encoded by 1423730_._4_._peg_._482.
- ATP + 5-Formyltetrahydrofolate => ADP + Phosphate + 5-10-Methenyltetrahydrofolate in the cytosol. 5-Formyltetrahydrofolate cyclo-ligase (ADP-forming) (EC 6.3.3.2), encoded by 1423730_._4_._peg_._605.
- NAD + 5-Methyltetrahydrofolate <=> NADH + H+ + 5-10-Methylenetetrahydrofolate in the cytosol. 5-methyltetrahydrofolate:NAD+ oxidoreductase (EC 1.5.1.20), encoded by 1423730_._4_._peg_._1993.